One subsystem of Sulfurospirillum_0 (cgj-tang/MAMBO_MCMC_run), a genome-scale metabolic model of Sulfurospirillum deleyianum DSM 6946: 3 reactions and 3 genes.
The model file names no subsystems; reactions are grouped by the subsystem or pathway that their identifiers have in BiGG, VMH, KEGG or MetaCyc, so a group may be only a fragment of its pathway.

- L-Alanine + H+ + Pimeloyl-CoA => CoA + CO2 + 8-Amino-7-oxononanoate in the cytosol_0. 6 Carboxyhexanoyl CoA L alanine C carboxyhexanoyltransferase decarboxylating (EC 2.3.1.47), encoded by fig|525898.7.peg.1686.
- S-Adenosyl-L-methionine + 8-Amino-7-oxononanoate <=> 7-8-Diaminononanoate + S-Adenosyl-4-methylthio-2-oxobutanoate in the cytosol_0. S-Adenosyl-L-methionine:8-amino-7-oxononanoate aminotransferase (EC 2.6.1.62), encoded by fig|525898.7.peg.1447.
- ATP + CO2 + 7-8-Diaminononanoate => ADP + Phosphate + 3 H+ + Dethiobiotin in the cytosol_0. 7,8-Diaminononanoate:carbon-dioxide cyclo-ligase (EC 6.3.3.3), encoded by fig|525898.7.peg.1661.

Genes: fig|525898.7.peg.1447, fig|525898.7.peg.1661, fig|525898.7.peg.1686

Subsystem: Biotin metabolism